AGORA2 Salmonella enterica subsp enterica serovar Agona str 54 O 08: genome-scale metabolic model of Salmonella enterica subsp enterica serovar Agona str 54 O 08 (version 2.01)
AGORA2 reconstructs the metabolism of human-associated microbes: drafts from KBase/ModelSEED refined with the DEMETER pipeline (Heinken et al. 2023, PMID 36658342).

The model has 2348 reactions, 2130 metabolites and 1431 genes. Metabolites by compartment: cytosol 1714, extracellular space 208, periplasm 208.

Subsystems (reactions, genes):
- Transport, periplasmatic: 433, 0
- Exchange/demand reaction: 226, 110
- Glycerophospholipid metabolism: 206, 68
- Fatty acid synthesis: 131, 11
- Nucleotide interconversion: 84, 68
- Xenobiotics metabolism: 45, 41
- Arginine and proline metabolism: 44, 67
- Cell wall biosynthesis: 38, 40
- Glycolysis/gluconeogenesis: 37, 64
- Vitamin B12 metabolism: 36, 30
- Valine, leucine, and isoleucine metabolism: 35, 39
- Pyruvate metabolism: 33, 64
- Reactions with no subsystem: 32, 22
- Pentose phosphate pathway: 30, 54
- Lipopolysaccharide biosynthesis: 30, 32
- Methionine and cysteine metabolism: 29, 37
- Fructose and mannose metabolism: 29, 59
- Pentose and glucuronate interconversions: 28, 52
- Folate metabolism: 28, 29
- Ubiquinone and other terpenoid-quinone biosynthesis: 24, 18
- Starch and sucrose metabolism: 24, 27
- Citric acid cycle: 23, 39
- Pyrimidine synthesis: 23, 21
- Lysine metabolism: 22, 24
- Flavonoid, isoflavonoid, and polyphenol metabolism: 22, 21
- Fatty acid oxidation: 21, 19
- Tyrosine metabolism: 20, 30
- Aminosugar metabolism: 20, 29
- Glycine, serine, alanine, and threonine metabolism: 20, 35
- NAD metabolism: 20, 30
- Biotin metabolism: 19, 13
- Histidine metabolism: 19, 27
- Terpenoid backbone biosynthesis: 19, 18
- Phenylalanine metabolism: 19, 30
- Miscellaneous: 18, 29
- Peptide metabolism: 18, 9
- Inositol phosphate metabolism: 17, 21
- Purine catabolism: 17, 23
- Propanoate metabolism: 16, 35
- Pyrimidine catabolism: 16, 21
- Tryptophan metabolism: 16, 26
- Vitamin B6 metabolism: 15, 22
- Vitamin B2 metabolism: 15, 18
- Thiamine metabolism: 15, 23
- CoA synthesis: 13, 12
- Glyoxylate and dicarboxylate metabolism: 13, 37
- Glutathione metabolism: 13, 24
- Purine synthesis: 13, 13
- Glutamate metabolism: 12, 18
- Sulfur metabolism: 12, 20
- Alanine and aspartate metabolism: 12, 19
- Drug metabolism: 11, 2
- Sphingolipid metabolism: 10, 7
- Galactose metabolism: 10, 21
- Ascorbate and aldarate metabolism: 9, 16
- Butanoate metabolism: 9, 10
- Aminobenzoate degradation: 9, 11
- Heme synthesis: 9, 11
- Beta-alanine metabolism: 8, 18
- Urea cycle: 8, 20
- N-glycan degradation: 8, 9
- Others: 7, 10
- Plant polysaccharide degradation: 6, 4
- Nucleotide sugar metabolism: 6, 14
- Unassigned: 6, 14
- Methane metabolism: 5, 6
- Cholesterol metabolism: 5, 6
- O-glycan degradation: 5, 4
- Nucleotide salvage pathway: 4, 6
- Phenylpropanoid biosynthesis: 4, 2
- Steroid metabolism: 4, 6
- Squalene and cholesterol synthesis: 4, 7
- Geraniol degradation: 4, 9
- Nitrogen metabolism: 4, 4
- Vitamin A metabolism: 4, 8
- Zeatin biosynthesis: 3, 3
- Fluorobenzoate degradation: 3, 1
- Tetrahydrobiopterin metabolism: 3, 2
- Primary amine metabolism: 3, 3
- Bile acid metabolism: 3, 2
- Fatty acid biosynthesis: 3, 2
- Taurine and hypotaurine metabolism: 3, 7
- Selenoamino acid metabolism: 3, 4
- ROS detoxification: 3, 9
- Toluene degradation: 2, 3
- Atrazine degradation: 2, 2
- Benzoate degradation: 2, 3
- Oxidative phosphorylation: 2, 4
- Biosynthesis of siderophore group nonribosomal peptides: 2, 3
- Nicotine degradation: 2, 3
- tRNA Charging: 2, 3
- Xylene degradation: 2, 2
- Histone phosphorylation: 2, 5
- Limonene and pinene degradation: 2, 3
- Naphthalene degradation: 2, 2
- CoA catabolism: 2, 3
- Isoquinoline alkaloid biosynthesis: 2, 2
- Carbon fixation pathways in prokaryotes: 1, 4
- alpha-Linolenic acid metabolism: 1, 1
- Glycine, serine and threonine metabolism: 1, 1
- Phosphonate and phosphinate metabolism: 1, 1
- Transport, extracellular: 1, 0
- C5-branched dibasic acid metabolism: 1, 2
- Inorganic ion metabolism: 1, 1
- Arachidonic acid metabolism: 1, 2
- D-Arginine and D-ornithine metabolism: 1, 2
- Oxalate metabolism: 1, 2
- Cyanoamino acid metabolism: 1, 3
- Aminophosphonate metabolism: 1, 2
- Lipoate metabolism: 1, 2
- Phosphatidylinositol phosphate metabolism: 1, 1
- Carbon fixation in photosynthetic organisms: 1, 1
- Bile acid synthesis: 1, 5